# Taurine and hypotaurine metabolism - Listeria monocytogenes WSLC1001 (serotype 1/2a)
KEGG pathway lmow00430
Organism: Listeria monocytogenes WSLC1001 (serotype 1/2a) (Prokaryotes > Bacteria > Bacilli > Listeria)
Derived from the reference map by orthology, which does not show that the pathway is active here.
Class: Metabolism > Metabolism of other amino acids

## Phosphate acetyltransferase-acetate kinase pathway, acetyl-CoA => acetate (module M00579, complete in this genome)
(1) Acetyl-CoA <=> Acetyl phosphate. Acetyl-CoA + Orthophosphate <=> CoA + Acetyl phosphate (R00230, EC 2.3.1.8). Catalysed by phosphate acetyltransferase: eutD (AX10_04770).
(2) Acetyl phosphate <=> Acetate. ATP + Acetate <=> ADP + Acetyl phosphate (R00315, EC 2.7.2.1). Catalysed by acetate kinase: AX10_01990, AX10_14345.

## Further reactions
* L-Cysteate => Taurine. L-Cysteate <=> Taurine + CO2 (R01682, EC 4.1.1.15). Catalysed by glutamate decarboxylase: AX10_06235, AX10_10790, AX10_05790.
* L-Alanine <=> Pyruvate. L-Alanine + NAD+ + H2O <=> Pyruvate + Ammonia + NADH + H+ (R00396, EC 1.4.1.1). Catalysed by alanine dehydrogenase: AX10_01980.
* 3-Sulfino-L-alanine => Hypotaurine. 3-Sulfino-L-alanine <=> Hypotaurine + CO2 (R02466, EC 4.1.1.15). Catalysed by glutamate decarboxylase: AX10_06235, AX10_10790, AX10_05790.

## Modules complete in this genome
* Phosphate acetyltransferase-acetate kinase pathway, acetyl-CoA => acetate (M00579)
